Pyruvate metabolism in Prevotella denticola (strain F0289)
Subsystem of Path2Models BMID000000141398, a genome-scale metabolic model of Prevotella denticola (strain F0289). It holds 31 reactions and 37 genes.
The model assigns no subsystems; reactions are grouped by the KEGG pathway of their KEGG reaction, so a group may be only a fragment of its pathway. Arrows are two-way because the pipeline did not curate directions.

1. acetyl-CoA:phosphate acetyltransferase (MNXR4502_i), EC 2.3.1.8
   CoA + acetyl phosphate(2-) <-> acetyl-CoA(4-) + phosphate  (intracellular)
   Genes: HMPREF9137_0318 or MetaCyc_GHQS_1093_MONOMER or MetaCyc_GHQS_318_MONOMER

2. Acetyl-CoA:formate C-acetyltransferase (MNXR4175_i), EC 1.97.1.4, 2.3.1.54
   CoA + pyruvate <-> acetyl-CoA(4-) + formate  (intracellular)
   Genes: HMPREF9137_1860 or HMPREF9137_2189 or MetaCyc_GHQS_1858_MONOMER

3. acetyl adenylate:CoA acetyltransferase (MNXR56276_i), EC 6.2.1.1
   H(+) + AMP + acetyl-CoA(4-) <-> CoA + acetyl AMP  (intracellular)
   Genes: HMPREF9137_0471

4. ATP:acetate adenylyltransferase (MNXR56306_i), EC 6.2.1.1
   H(+) + acetate + ATP <-> diphosphate(3-) + acetyl AMP  (intracellular)
   Genes: HMPREF9137_0471

5. ATP:pyruvate,phosphate phosphotransferase (MNXR4389_i), EC 2.7.9.1
   pyruvate + ATP + phosphate <-> H(+) + diphosphate(3-) + AMP + phosphoenolpyruvate  (intracellular)
   Genes: HMPREF9137_2300 or MetaCyc_GHQS_2297_MONOMER

6. ATP:pyruvate 2-O-phosphotransferase (MNXR4545_i), EC 2.7.1.40
   pyruvate + ATP <-> H(+) + ADP + phosphoenolpyruvate  (intracellular)
   Genes: HMPREF9137_0096 or MetaCyc_GHQS_96_MONOMER

7. ATP:oxaloacetate carboxy-lyase (transphosphorylating;phosphoenolpyruvate-forming) (MNXR4383_i), EC 4.1.1.49
   CO(2) + ADP + phosphoenolpyruvate <-> ATP + oxaloacetate  (intracellular)
   Genes: HMPREF9137_0477 or MetaCyc_GHQS_477_MONOMER

8. (S)-malate:NAD+ oxidoreductase (MNXR3464_i), EC 1.1.1.299, 1.1.1.37, 1.1.1.38
   H(+) + NADH(2-) + oxaloacetate <-> NAD(+) + (S)-malate  (intracellular)
   Genes: HMPREF9137_0880 or MetaCyc_GHQS_880_MONOMER

9. (S)-malate hydro-lyase (fumarate-forming) (MNXR2338_i), EC 4.2.1.2
   H2O + fumarate(2-) <-> (S)-malate  (intracellular)
   Genes: HMPREF9137_2215 or MetaCyc_GHQS_2213_MONOMER

10. (S)-Malate:NADP+ oxidoreductase(oxaloacetate-decarboxylating) (MNXR3471_i), EC 1.1.1.38, 1.1.1.39, 1.1.1.40, 4.1.1.3
   CO(2) + pyruvate + NADPH <-> NADP(+) + (S)-malate  (intracellular)
   Genes: HMPREF9137_0167 or MetaCyc_GHQS_167_MONOMER

11. (S)-malate:NAD+ oxidoreductase (decarboxylating) (MNXR3470_i), EC 1.1.1.38, 1.1.1.39, 1.1.1.40, 4.1.1.3
   NAD(+) + (S)-malate <-> NADH(2-) + CO(2) + pyruvate  (intracellular)
   Genes: HMPREF9137_0167 or MetaCyc_GHQS_167_MONOMER

12. pyruvate:ferredoxin 2-oxidoreductase (CoA-acetylating) (MNXR56605_i), EC 1.2.7.-, 1.2.7.1
   H(+) + CO(2) + reduced ferredoxin + acetyl-CoA(4-) <-> CoA + oxidized ferredoxin + pyruvate  (intracellular)
   Genes: HMPREF9137_1860 or HMPREF9137_2189 or HMPREF9137_1524 or MetaCyc_GHQS_1523_MONOMER

13. Pyruvate:carbon-dioxide ligase (ADP-forming) (MNXR4112_i), EC 6.4.1.1
   pyruvate + ATP + bicarbonate <-> H(+) + oxaloacetate + ADP + phosphate  (intracellular)
   Genes: HMPREF9137_2105

14. phosphate:oxaloacetate carboxy-lyase (adding phosphate;phosphoenolpyruvate-forming) (MNXR4381_i), EC 4.1.1.31
   H(+) + oxaloacetate + phosphate <-> CO(2) + H2O + phosphoenolpyruvate  (intracellular)
   Genes: HMPREF9137_0477

15. GTP:oxaloacetate carboxy-lyase (adding GTP;phosphoenolpyruvate-forming) (MNXR55831_i), EC 4.1.1.32
   H(+) + oxaloacetate + GTP <-> CO(2) + GDP(2-) + phosphoenolpyruvate  (intracellular)
   Genes: HMPREF9137_0477

16. ITP:oxaloacetate carboxy-lyase (adding ITP; phosphoenolpyruvate-forming) (MNXR57656_i), EC 4.1.1.32, 4.1.1.49
   H(+) + CO(2) + phosphoenolpyruvate + IDP <-> ITP(3-) + oxaloacetate  (intracellular)
   Genes: HMPREF9137_0477

17. oxaloacetate carboxy-lyase (pyruvate-forming) (MNXR3932_i), EC 1.1.1.38, 1.1.1.40, 4.1.1.-, 4.1.1.3
   H(+) + oxaloacetate <-> CO(2) + pyruvate  (intracellular)
   Genes: HMPREF9137_2105

18. pyruvate:thiamin diphosphate acetaldehydetransferase (decarboxylating) (MNXR59103_i), EC 1.2.4.1, 2.2.1.6, 4.1.1.1
   H(+) + H(+) + pyruvate + Thiamine diphosphate <-> CO(2) + 2-Hydroxyethyl-ThPP  (intracellular)
   Genes: HMPREF9137_2189

19. R03270 (MNXR59470_i), EC 1.2.4.1
   H(+) + [Dihydrolipoyllysine-residue acetyltransferase] S-acetyldihydrolipoyllysine + Thiamine diphosphate <-> 2-Hydroxyethyl-ThPP + Enzyme N6-(lipoyl)lysine  (intracellular)
   Genes: HMPREF9137_2189

20. enzyme N6-(dihydrolipoyl)lysine:NAD+ oxidoreductase (MNXR60456_i), EC 1.8.1.4
   H(+) + NADH(2-) + Enzyme N6-(lipoyl)lysine <-> dihydrolipoylprotein + NAD(+)  (intracellular)
   Genes: HMPREF9137_2189 or HMPREF9137_0542 or HMPREF9137_0543 or HMPREF9137_1429 or HMPREF9137_1430 or HMPREF9137_1431 or HMPREF9137_1432

21. acetyl-CoA:enzyme N6-(dihydrolipoyl)lysine S-acetyltransferase (MNXR15075_i), EC 2.3.1.12
   dihydrolipoylprotein + acetyl-CoA(4-) <-> CoA + [Dihydrolipoyllysine-residue acetyltransferase] S-acetyldihydrolipoyllysine  (intracellular)
   Genes: HMPREF9137_2189

22. (R)-Lactate:NAD+ oxidoreductase (MNXR3212_i), EC 1.1.1.28
   H(+) + NADH(2-) + pyruvate <-> (R)-lactate + NAD(+)  (intracellular)
   Genes: HMPREF9137_1541 or MetaCyc_GHQS_1539_MONOMER

23. acetaldehyde:NAD+ oxidoreductase (CoA-acetylating) (MNXR353_i), EC 1.2.1.10
   H(+) + NADH(2-) + acetyl-CoA(4-) <-> CoA + acetaldehyde + NAD(+)  (intracellular)

24. NTP:pyruvate O2-phosphotransferase (MNXR15015_i), EC 2.7.1.40
   pyruvate + ribonucleoside triphosphate <-> ribonucleoside diphosphate + phosphoenolpyruvate  (intracellular)
   Genes: HMPREF9137_0096

25. ATP:pyruvate,water phosphotransferase (MNXR4414_i), EC 2.7.9.2
   H2O + pyruvate + ATP <-> 2 H(+) + AMP + phosphoenolpyruvate + phosphate  (intracellular)
   Genes: HMPREF9137_0096 or MetaCyc_GHQS_2297_MONOMER

26. (S)-malate:NADP+ oxidoreductase (MNXR3468_i), EC 1.1.1.299, 1.1.1.82
   H(+) + oxaloacetate + NADPH <-> NADP(+) + (S)-malate  (intracellular)
   Genes: HMPREF9137_0880

27. diphosphate:acetate phosphotransferase (MNXR8294_i), EC 2.7.2.12
   acetyl phosphate(2-) + phosphate <-> diphosphate(3-) + acetate  (intracellular)
   Genes: HMPREF9137_0319

28. ATP:acetate phosphotransferase (MNXR390_i), EC 2.7.2.1, 2.7.2.15
   acetyl phosphate(2-) + ADP <-> acetate + ATP  (intracellular)
   Genes: HMPREF9137_0319 or MetaCyc_GHQS_319_MONOMER

29. Acetate:CoA ligase (ADP-forming) (MNXR9724_i), EC 6.2.1.13
   CoA + acetate + ATP <-> acetyl-CoA(4-) + ADP + phosphate  (intracellular)
   Genes: HMPREF9137_0471 or MetaCyc_GHQS_1088_MONOMER

30. (R)-S-Lactoylglutathione methylglyoxal-lyase (isomerizing) (MNXR3231_i), EC 4.4.1.5
   methylglyoxal + glutathione <-> (R)-S-lactoylglutathionate(1-)  (intracellular)
   Genes: HMPREF9137_2267

31. Succinate:ubiquinone oxidoreductase (MNXR35686_i), EC 1.3.5.1
   succinate(2-) + Ubiquinone <-> Ubiquinol + fumarate(2-)  (intracellular)
   Genes: HMPREF9137_0599 or HMPREF9137_0600 or HMPREF9137_0601